1720194.0 (lanl/friendlyNets), a genome-scale metabolic model of Clostridium sp. AT4: subsystems with one or two reactions
The model file names no subsystems; reactions are grouped by the subsystem or pathway that their identifiers have in BiGG, VMH, KEGG or MetaCyc, so a group may be only a fragment of its pathway.

Lysine degradation
- L-Lysine + H+ → Cadaverine + CO2 in the cytosol. L-lysine carboxy-lyase (cadaverine-forming) (EC 4.1.1.18), encoded by WP_066543110.1.
- 2-Oxo-6-aminocaproate → delta1-Piperideine-2-carboxylate + H2O + H+ in the cytosol. 6-Amino-2-oxohexanoate cyclation, no gene assigned.

S-adenosyl-L-methionine cycle I
- S-Ribosylhomocysteine → Homocysteine + 4-5-dihydroxy-2-3-pentanedione in the cytosol. S-ribosylhomocysteine lyase (EC 4.4.1.21), encoded by WP_066544852.1.

(aminomethyl)phosphonate degradation
- H2O + PPi → 2 Phosphate + H+ in the cytosol. diphosphate phosphohydrolase (EC 3.6.1.1), encoded by WP_066544222.1.

Taurine and hypotaurine metabolism
- ATP + Acetate ⇌ Acetylphosphate + ADP in the cytosol. ATP:acetate phosphotransferase (EC 2.7.2.1, 2.7.2.15), encoded by WP_066548650.1.
- Phosphate + Acetyl-CoA ⇌ CoA + Acetylphosphate in the cytosol. acetyl-CoA:phosphate acetyltransferase (EC 2.3.1.8), encoded by WP_066548652.1.

2-deoxy-D-glucose 6-phosphate degradation
- 2-Deoxy-D-gluconate + NAD ⇌ 3-Dehydro-2-deoxy-D-gluconate + NADH + H+ in the cytosol. 2-deoxy-D-gluconate 3-dehydrogenase (EC 1.1.1.125), encoded by WP_167544850.1.

Histidine metabolism
- L-histidinol-phosphate + H2O → L-Histidinol + Phosphate in the cytosol. L-Histidinol-phosphate phosphohydrolase (EC 3.1.3.15), encoded by WP_066547092.1.

L-lysine biosynthesis I
- L-Aspartate4-semialdehyde + Pyruvate → Dihydrodipicolinate + 2 H2O + H+ in the cytosol. L-Aspartate-4-semialdehyde hydro-lyase (adding pyruvate and cyclizing) (EC 4.2.1.52), encoded by WP_066548188.1.

Carbon fixation in photosynthetic organisms
- Sedoheptulose 1,7-bisphosphate ⇌ D-Erythrose4-phosphate + Glycerone-phosphate in the cytosol. Sedoheptulose 1,7-bisphosphate D-glyceraldehyde-3-phosphate-lyase (EC 4.1.2.-, 4.1.2.13), encoded by WP_066549211.1 or WP_066550414.1 or WP_066543128.1.
- D-fructose-6-phosphate + Glyceraldehyde3-phosphate ⇌ D-Xylulose5-phosphate + D-Erythrose4-phosphate in the cytosol. D-Fructose 6-phosphate:D-glyceraldehyde-3-phosphate glycolaldehyde transferase (EC 2.2.1.1), encoded by WP_242963025.1 or WP_066550219.1 or WP_066543302.1.

Ascorbate and aldarate metabolism
- L-Ascorbate 6-phosphate + H2O → 3-keto-L-gulonate-6-phosphate in the cytosol. L-ascorbate 6-phosphate lactonase (EC 3.1.1.-), encoded by WP_066549536.1 or WP_066543320.1.

choline-O-sulfate degradation
- Choline sulfate + H2O → Sulfate + Choline + H+ in the cytosol. Choline sulfate sulfohydrolase (EC 3.1.6.6), encoded by WP_066549572.1.

rubber biosynthesis
- Farnesyldiphosphate + Isopentenyldiphosphate → trans,trans,cis-Geranylgeranyl diphosphate + PPi + H+ in the cytosol. Farnesyl diphosphate:Isopentenyl diphosphate farnesyl cistransferase (EC 2.5.1.-), encoded by WP_066550752.1 or WP_066550196.1.

Butanoate metabolism
- Butanal + NADH + H+ ⇌ n-Butanol + NAD in the cytosol. rxn02527 (EC 1.1.1.-), encoded by WP_066544562.1 or WP_066543130.1.
- ATP + CoA + Acetoacetate → Acetoacetyl-CoA + PPi + AMP + H+ in the cytosol. Acetoacetate:CoA ligase (AMP-forming) (EC 6.2.1.16), encoded by WP_066549618.1 or WP_066544197.1.

glycerol degradation V
- Glycerone + Phosphoenolpyruvate ⇌ Pyruvate + Glycerone-phosphate in the cytosol. Phosphoenolpyruvate:glycerone phosphotransferase (EC 2.7.1.121), encoded by WP_066549348.1 or WP_066549013.1 or WP_066547853.1.

D-Glutamine and D-glutamate metabolism
- UDP-MurNAc + ATP + L-Alanine → UDP-N-acetylmuramoyl-L-alanine + ADP + Phosphate + H+ in the cytosol. UDP-N-acetylmuramate:L-alanine ligase (ADP-forming) (EC 6.3.2.8), encoded by WP_066544595.1.
- D-Glutamate + ATP + UDP-N-acetylmuramoyl-L-alanine → ADP + Phosphate + H+ + UDP-N-acetylmuramoyl-L-alanyl-D-glutamate in the cytosol. UDP-N-acetylmuramoyl-L-alanine:D-glutamate ligase(ADP-forming) (EC 6.3.2.9), encoded by WP_066547343.1 or WP_066542991.1.

Glutathione metabolism
- H2O + Cys-Gly ⇌ Glycine + L-Cysteine in the cytosol. L-cysteinylglycine dipeptidase (EC 3.4.11.1, 3.4.11.2, 3.4.11.23), encoded by WP_066550045.1 or WP_066549024.1 or WP_066544128.1 or WP_066544128.1.

ATP biosynthesis
- ADP [cytosol] + Phosphate [cytosol] + 4 H+ [extracellular space] ⇌ H2O [cytosol] + ATP [cytosol] + 3 H+ [cytosol]. F(1)-ATPase (EC 3.6.3.14, 7.1.2.2), encoded by WP_066545671.1 or WP_066549466.1 or WP_066545666.1 or WP_066545669.1 or WP_066549462.1 or (WP_066545672.1 and (WP_066545682.1 or WP_066549451.1) and WP_066545660.1 and (WP_066545680.1 or WP_066549452.1) and (WP_066545684.1 or WP_066549450.1) and (WP_066545675.1 or WP_066549456.1)).
- ADP [cytosol] + Phosphate [cytosol] + 4 H+ [extracellular space] → H2O [cytosol] + ATP [cytosol] + 3 H+ [cytosol]. coupling factors (F0, F1 and CF1) (EC 3.6.3.14, 7.1.2.2), no gene assigned.

Tyrosine metabolism
- Acetoacetate + H+ + Fumarate ⇌ Fumarylacetoacetate + H2O in the cytosol. 4-fumarylacetoacetate fumarylhydrolase (EC 3.7.1.2), encoded by WP_066544845.1.

adenosylcobalamin biosynthesis II (aerobic)
- S-Adenosyl-L-methionine + UroporphyrinogenIII ⇌ Precorrin 1 + S-Adenosyl-homocysteine + H+ in the cytosol. S-adenosyl-L-methionine:uroporphyrinogen-III C-methyltransferase (EC 2.1.1.107), encoded by WP_066548550.1.
- S-Adenosyl-L-methionine + Precorrin 1 ⇌ Precorrin 2 + S-Adenosyl-homocysteine in the cytosol. S-adenosyl-L-methionine:precorrin-1 C-methyltransferase (EC 2.1.1.107), encoded by WP_066548550.1.

D-Alanine metabolism
- L-Alanine ⇌ D-Alanine in the cytosol. alanine racemase (EC 5.1.1.1), encoded by WP_066548284.1.
- ATP + 2 D-Alanine → ADP + Phosphate + H+ + Ala-Ala in the cytosol. D-AlanineD-Alanine ligase (ADP-forming) (EC 6.3.2.4), encoded by WP_066544691.1.

ophiobolin F biosynthesis
- Geranylgeranyl diphosphate + Isopentenyldiphosphate → pendp + PPi + H+ in the cytosol. geranylgeranyl-diphosphate:isopentenyl-diphosphate transtransferase (EC 2.5.1.81), encoded by WP_066549379.1.

Selenocompound metabolism
- Selenide + H2O + ATP → Selenophosphate + Phosphate + AMP + 2 H+ in the cytosol. ATP:selenide, water phosphotransferase (EC 2.7.9.3), encoded by WP_066547049.1.

Glycerolipid metabolism
- Glycerol + ATP → ADP + H+ + Glycerol-3-phosphate in the cytosol. ATP:glycerol 3-phosphotransferase (EC 2.7.1.30), encoded by WP_066543912.1 or WP_066549538.1.
- NAD + Glycerol ⇌ NADH + H+ + D-Glyceraldehyde in the cytosol. Glycerol:NAD+ oxidoreductase (EC 1.1.1.-, 1.1.1.1, 1.1.1.21), encoded by WP_066546978.1 or WP_066543556.1 or WP_081422964.1 or WP_066543065.1.

long-chain fatty acid activation
- ocdca + ATP + CoA → strcoa + PPi + AMP + H+ in the cytosol. acyl-coenzyme A ligase (EC 6.2.1.3), encoded by WP_066549618.1 or WP_066544197.1.
- Myristic acid + ATP + CoA → Myristoyl-CoA + PPi + AMP + H+ in the cytosol. acyl-coenzyme A ligase (EC 6.2.1.3), encoded by WP_066549618.1 or WP_066544197.1.

L-ascorbate degradation I (bacterial, anaerobic)
- L-Ascorbate [extracellular space] + Phosphoenolpyruvate [cytosol] ⇌ Pyruvate [cytosol] + L-Ascorbate 6-phosphate [cytosol]. L-ascorbate transport via PEP:Pyr PTS (periplasm), encoded by WP_066543319.1 or WP_066543317.1 or WP_066543318.1.

9-decynoate biosynthesis
- Decanoate + ATP + ACP → PPi + AMP + H+ + Decanoyl-ACP in the cytosol. acyl-[acyl-carrier-protein] synthetase  (n-C10:0) (EC 6.2.1.20), encoded by WP_066548580.1 or WP_066543036.1 or WP_066545240.1.

muropeptide degradation
- L-alanine-D-glutamate ⇌ L-alanine-L-glutamate in the cytosol. L-alanyl-gamma-glutamate epimerase (EC 5.1.1.-, 5.1.1.20), encoded by WP_066544143.1.

sedoheptulose bisphosphate bypass
- ATP + Sedoheptulose7-phosphate → ADP + H+ + Sedoheptulose 1,7-bisphosphate in the cytosol. ATP:Sedoheptulose 7-phosphate 1-phosphotransferase (EC 2.7.1.11), encoded by WP_066549219.1 or WP_066549005.1 or WP_066547540.1 or WP_066542978.1.

superpathway of fucose and rhamnose degradation
- alpha-L-Rhamnose ⇌ beta-L-Rhamnose in the cytosol. RXN0-5306 (EC 5.1.3.-, 5.1.3.32), encoded by WP_066547227.1.
- 6-deoxy-alpha-L-galactopyranose ⇌ 6-deoxy-beta-L-galactopyranose in the cytosol. RXN0-5298 (EC 5.1.3.-, 5.1.3.29), encoded by WP_066543581.1.

thiamine diphosphate biosynthesis I (E. coli)
- (2R,5Z)-4-methyl-5-[2-(phosphonatooxy)ethylidene]-2,5-dihydro-1,3-thiazole-2-carboxylate + 2 H+ + 4-Amino-2-methyl-5-diphosphomethylpyrimidine → CO2 + PPi + Thiamine phosphate in the cytosol. thiamin phosphate synthase (EC 2.5.1.3), encoded by WP_066543209.1.

cytidylyl molybdenum cofactor biosynthesis
- CTP + Mo-molybdopterin ⇌ MCD + PPi in the cytosol. molybdenum cofactor cytidylyltransferase (EC 2.7.7.76), encoded by WP_066548383.1.

pyruvate fermentation to acetate and lactate I
- NAD + CoA + Pyruvate → NADH + CO2 + Acetyl-CoA in the cytosol. pyruvate:NAD+ 2-oxidoreductase (CoA-acetylating) (EC 1.2.1.-, 1.2.1.M10, 1.2.4.1), encoded by WP_066545379.1.

S-methyl-5'-thioadenosine degradation III
- H2O + H+ + 5-Methylthioadenosine → 5'-Deoxy-5'-methylthioinosine + NH3 in the cytosol. S-methyl-5'-thioadenosine amidohydrolase (EC 3.5.4.31), encoded by WP_066545168.1 or WP_066545168.1.

methylerythritol phosphate pathway I
- 1-Hydroxy-2-methyl-2-butenyl 4-diphosphate + Oxidized-flavodoxins + H2O ⇌ Reduced-flavodoxins + 2 H+ + 2-C-methyl-D-erythritol2-4-cyclodiphosphate in the cytosol. rxn43581_c0 (EC 1.17.7.3), encoded by WP_066548107.1.

glycogen degradation I
- Phosphate + Maltotetraose → Glucose-1-phosphate + Amylotriose in the cytosol. maltodextrin phosphorylase (EC 2.4.1.1), encoded by WP_066544229.1 or WP_096807434.1.

Nitrogen metabolism
- Carbamate + 2 H+ → CO2 + NH3 in the cytosol. carbamate hydro-lyase (EC 3.5.1.110, 4.2.1.104), no gene assigned.

Tryptophan metabolism
- 2-Amino-3-carboxymuconate semialdehyde → H2O + Quinolinate in the cytosol. rxn02989, no gene assigned.

L-lysine degradation VII
- H2O2 + 2-Oxo-6-aminocaproate → 5-Aminopentanoate + H2O + CO2 in the cytosol. RXN-8243, no gene assigned.

superpathway of chorismate metabolism
- 1-4-Dihydroxy-2-naphthoate + Farnesylfarnesylgeraniol → 2-Demethylmenaquinol 8 + CO2 + PPi in the cytosol. 1,4-dihydroxy-2-naphthoate octaprenyltransferase (EC 2.5.1.74), no gene assigned.

poly(ribitol phosphate) wall teichoic acid biosynthesis I (B. subtilis)
- UDP-N-acetyl-D-mannosamine + Undecaprenyl diphospho N-acetyl-glucosamine → N-Acetyl-beta-D-mannosaminyl-1,4-N-acetyl-D- glucosaminyldiphosphoundecaprenol + UDP in the cytosol. UDP-N-acetyl-D-mannosamine:N-acetyl-beta-D-glucosaminyldiphosphoundecaprenol beta-1,4-N-acetylmannosaminyltransferase (EC 2.4.1.187), no gene assigned.

enterobacterial common antigen biosynthesis
- UDP-N-acetylglucosamine + Undecaprenylphosphate → UMP + Undecaprenyl diphospho N-acetyl-glucosamine in the cytosol. UDP-N-acetyl-D-glucosamine:undecaprenyl-phosphate N-acetyl-D-glucosamine phosphotransferase (EC 2.7.8.33), no gene assigned.

trehalose biosynthesis I
- UDP + Trehalose 6-phosphate → UDP-glucose + D-glucose-6-phosphate in the cytosol. UDPglucose:D-glucose-6-phosphate 1-alpha-D-glucosyltransferase (EC 2.4.1.15), no gene assigned.

pyridoxal 5'-phosphate biosynthesis II
- L-Glutamine + ribose-5-phosphate + Glyceraldehyde3-phosphate → 3 H2O + Phosphate + Pyridoxal phosphate + L-Glutamate + H+ in the cytosol. pyridoxal 5'-phosphate synthase (glutamine hydrolyzing) (EC 4.3.3.6), no gene assigned.

mixed acid fermentation
- Phosphate + Oxaloacetate → Phosphoenolpyruvate + H2CO3 in the cytosol. phosphate:oxaloacetate carboxy-lyase (phosphorylating) (EC 4.1.1.31), no gene assigned.

dissimilatory sulfate reduction II (to thiosulfate)
- 3 H2O + H2S2O3 + 2 an oxidized electron carrier → 3 H+ + 2 Sulfite + 2 A(H2) in the cytosol. rxn46249_c0, no gene assigned.
- Sulfite + Trithionate + A(H2) → H2S2O3 + an oxidized electron carrier in the cytosol. R186-RXN, no gene assigned.

L-methionine biosynthesis I
- Dehydroalanine → 2-iminiopropanoate in the cytosol. rxn41492_c0, no gene assigned.
- H2O + 2-iminiopropanoate → NH3 + Pyruvate in the cytosol. rxn44493_c0, no gene assigned.

L-cysteine degradation II
- L-Cysteine → H+ + H2S + Dehydroalanine in the cytosol. rxn47875_c0, no gene assigned.